One subsystem of Synechocystis sp. PCC 6803_GCF_001318385.1.seed (wupeng1998/PEAR), a genome-scale metabolic model of Synechocystis sp. PCC 6803: 4 reactions and 6 genes.
The model file names no subsystems; reactions are grouped by the subsystem or pathway that their identifiers have in BiGG, VMH, KEGG or MetaCyc, so a group may be only a fragment of its pathway.

reaction | equation | compartment | EC | gene rule | PMID
2-phenylacetamide amidohydrolase | H2O + H+ + 2-Phenylacetamide <-> NH3 + PACT | cytosol | 3.5.1.4 | WP_010873597.1 | -
acetaldehyde:NAD+ oxidoreductase (CoA-acetylating) | NAD + CoA + Acetaldehyde <-> NADH + Acetyl-CoA + H+ | cytosol | 1.2.1.10 | WP_010874320.1 | -
L-Phenylalanine:2-oxoglutarate aminotransferase | 2-Oxoglutarate + L-Phenylalanine <-> L-Glutamate + Phenylpyruvate | cytosol | 2.6.1.1, 2.6.1.5, 2.6.1.57 | WP_010873487.1 or WP_228670064.1 or WP_014407103.1 | -
Phenylpyruvate:oxygen oxidoreductase (hydroxylating,decarboxylating) | O2 + Phenylpyruvate -> CO2 + 2-Hydroxyphenylacetate | cytosol | 1.13.11.27 | WP_010873791.1 | -

Subsystem: Phenylalanine metabolism